Gut microbiome atlas model msp_0431: Taurine and hypotaurine metabolism
Organism: [Eubacterium] sp. CAG:274 (metagenomic species pangenome msp_0431)
4 reactions.
The model file names no subsystems; reactions are grouped by the subsystem or pathway that their identifiers have in BiGG, VMH, KEGG or MetaCyc, so a group may be only a fragment of its pathway.

reaction | equation | compartment | EC | gene rule | PMID
rxn00173: Acetyl-CoA:orthophosphate acetyltransferase | Phosphate + Acetyl-CoA + H+ <=> CoA + Acetylphosphate | cytosol | 2.3.1.8 | - | -
rxn00225: ATP:acetate phosphotransferase | ADP + Acetylphosphate => ATP + Acetate + H+ | cytosol | 2.7.2.1, 2.7.2.15 | - | -
rxn01233: Taurine:2-oxoglutarate aminotransferase | 2-Oxoglutarate + Taurine <=> L-Glutamate + Sulfoacetaldehyde | cytosol | 2.6.1.55 | - | -
rxn06025: (5-Glutamyl)-peptide:amino-acid 5-glutamyltransferase | H+ + Taurine + (5-L-Glutamyl)-peptide <=> 5-Glutamyl-taurine + Peptide | cytosol | 2.3.2.2 | - | -